Bile acid metabolism in Clostridium nexile DSM 1787
Subsystem of AGORA 1.03 Clostridium nexile DSM 1787, a genome-scale metabolic model of Clostridium nexile DSM 1787. It holds 4 reactions and 1 gene.

1. Glycochenodeoxycholate hydrolysis by bile salt hydrolase (EC 3.5.1.24) (GCDCHOLBHSe)
   glycochenodeoxycholate + H2O → chenodeoxycholate + Glycine + H+  (extracellular space)
   Genes: 500632.7.peg.3488

2. Glycocholate hydrolysis by bile salt hydrolase (EC 3.5.1.24) (GCHOLBHSe)
   glycocholate + H2O → Cholate + Glycine + H+  (extracellular space)
   Genes: 500632.7.peg.3488

3. Taurochenodeoxycholate hydrolysis by bile salt hydrolase (EC 3.5.1.24, EC 3.5.1.74) (TCDCHOLBHSe)
   H2O + taurochenodeoxycholate → chenodeoxycholate + H+ + Taurine  (extracellular space)
   Genes: 500632.7.peg.3488

4. Taurocholate hydrolysis by bile salt hydrolase (EC 3.5.1.24) (TCHOLBHSe)
   H2O + taurocholate → Cholate + H+ + Taurine  (extracellular space)
   Genes: 500632.7.peg.3488